One subsystem of AGORA2 Porphyromonadaceae nov ERR2221202, a genome-scale metabolic model of Porphyromonadaceae nov ERR2221202, version 2.01: 3 reactions and 2 genes.
Reactions are grouped by the subsystem they have in other AGORA2 strains.

reaction | equation | compartment | EC | gene rule | PMID
Acetylornithine deacetylase, reversible | N(2)-acetyl-L-ornithine + H2O <-> Acetate + Ornithine | cytoplasm | 3.5.1.14, 3.5.1.16 | ERR2221202.contigs.RAST.CDS.280 | -
N-acetyl-g-glutamyl-phosphate reductase | 2-acetamido-5-oxopentanoate + NADP+ + phosphate <-> N-acetyl-L-gamma-glutamyl phosphate(3-) + H+ + NADPH | cytoplasm | 1.2.1.38 | ERR2221202.contigs.RAST.CDS.1904 | -
L-Glutamate 5-Semialdehyde Dehydratase (Spontaneous) | L-Glutamate 5-semialdehyde -> 1-Pyrroline-5-carboxylate + H2O + H+ | cytoplasm | - | - | -

Genes: ERR2221202.contigs.RAST.CDS.280, ERR2221202.contigs.RAST.CDS.1904

Subsystem: Urea cycle